One subsystem of Model Exported from COBRA Toolbox (emilpaulitz/PCM), a genome-scale metabolic model of Arabidopsis thaliana: 3 reactions and 4 genes.

- L-glutamic <-> H2O, water + H+, proton + (S)-1-pyrroline-5-carboxylate in the chloroplast. (spontaneous), no gene assigned.
- H2O, water + L-Arginine <-> L-Ornithine + Urea in the chloroplast. L-arginine amidinohydrolase (EC 3.5.3.1), encoded by ARGAH2. Imported from aragem model, gpr from Uniprot
- alpha-Ketoglutarate, 2-Oxoglutarate + L-Ornithine + H+, proton <-> Glutamate + L-glutamic in the chloroplast. L-ornithine:2-oxo-acid aminotransferase (EC 2.6.1.13), encoded by GRMZM2G119583_T02.CDS or GRMZM2G119583_T01.CDS or GRMZM2G005973_T01.CDS. Evidence and GPR from Uniprot or BRENDA

Genes: ARGAH2, GRMZM2G119583_T02.CDS, GRMZM2G119583_T01.CDS, GRMZM2G005973_T01.CDS

Subsystem: MetaCyc:L-arginine degradation VI (arginase 2 pathway)